# Peroxisome - Enterobacter sp. JJBC
KEGG pathway entj04146
Organism: Enterobacter sp. JJBC (Prokaryotes > Bacteria > Enterobacteria > Enterobacter)
Genes are placed on KEGG's reference pathway by orthology. The organism may not use every step.
Only part of this genome's gene assignments is listed here.
Class: Cellular Processes > Transport and catabolism

Genes:
  icd (RY075_08895): isocitrate dehydrogenase [K00031; EC 1.1.1.42]
  fadD (RY075_13815): long-chain-fatty-acid---CoA ligase [K01897; EC 6.2.1.3]
  nudC (RY075_01380): NAD+ diphosphatase [K03426; EC 3.6.1.22]
  sodB (RY075_10040): superoxide dismutase, Fe-Mn family [K04564; EC 1.15.1.1]
  sodA (RY075_22730): superoxide dismutase, Fe-Mn family [K04564; EC 1.15.1.1]
  sodC (RY075_10090): superoxide dismutase, Cu-Zn family [K04565; EC 1.15.1.1]
